One subsystem of Clostridium_innocuum_HFG2 (aitorres2/Analysis-of-Metabolic-Interactions-in-a-Synthetic-Consortium-Including-Butyrogenic-Gut-Microbes), a genome-scale metabolic model of [Clostridium] innocuum: 10 reactions and 8 genes.

1. Acetyl-CoA:carbon-dioxide ligase (ADP-forming), EC 6.4.1.2
   ATP + Acetyl-CoA + H2CO3 => Phosphate + H+ + ADP + Malonyl-CoA  (cytosol)
   Genes: (contig_46_46419_45076 or contig_46_44088_43270) and contig_46_45038_44202

2. Malonyl-CoA:[acyl-carrier-protein] S-malonyltransferase, EC 2.3.1.85, 2.3.1.86
   Malonyl-CoA + ACP => CoA + Malonyl-acyl-carrierprotein-  (cytosol)
   Genes: contig_8_70852_70085 or contig_46_40197_39343

3. Octanoyl-[acyl-carrier protein]:malonyl-[acyl-carrier-protein] C-acyltransferase (decarboxylating), EC 2.3.1.179, 2.3.1.41
   H+ + Octanoyl-ACP + Malonyl-acyl-carrierprotein- => CO2 + 3-oxodecanoyl-acp + ACP  (cytosol)
   Genes: contig_8_70852_70085 or contig_46_38534_37311 or contig_46_43280_42312

4. acetyl-CoA:[acyl-carrier-protein] S-acetyltransferase, EC 2.3.1.180
   Acetyl-CoA + ACP <=> CoA + Acetyl-ACP  (cytosol)
   Genes: contig_46_43265_42309 or contig_8_70852_70085

5. Acyl-[acyl-carrier-protein]:malonyl-[acyl-carrier-protein] C-acyltransferase (decarboxylating), EC 2.3.1.179, 2.3.1.41
   H+ + Malonyl-acyl-carrierprotein- + Acetyl-ACP => CO2 + Acetoacetyl-ACP + ACP  (cytosol)
   Genes: contig_8_70852_70085 or contig_46_38534_37311 or contig_46_43280_42312

6. Tetradecanoyl-[acyl-carrier protein]:malonyl-[acyl-carrier-protein] C-acyltransferase (decarboxylating), EC 2.3.1.179, 2.3.1.41
   H+ + Myristoyl-ACP + Malonyl-acyl-carrierprotein- => CO2 + 3-oxohexadecanoyl-acp + ACP  (cytosol)
   Genes: contig_8_70852_70085 or contig_46_38534_37311 or contig_46_43280_42312

7. dodecanoyl-[acyl-carrier-protein]:malonyl-[acyl-carrier-protein] C-acyltransferase (decarboxylating), EC 2.3.1.179, 2.3.1.41
   H+ + Dodecanoyl-ACP + Malonyl-acyl-carrierprotein- => CO2 + 3-oxotetradecanoyl-acp + ACP  (cytosol)
   Genes: contig_8_70852_70085 or contig_46_38534_37311 or contig_46_43280_42312

8. butyryl-[acyl-carrier protein]:malonyl-[acyl-carrier-protein] C-acyltransferase (decarboxylating), EC 2.3.1.179, 2.3.1.41
   H+ + Butyryl-ACP + Malonyl-acyl-carrierprotein- => CO2 + 3-Oxohexanoyl-[acp] + ACP  (cytosol)
   Genes: contig_8_70852_70085 or contig_46_38534_37311 or contig_46_43280_42312

9. Decanoyl-[acyl-carrier protein]:malonyl-[acyl-carrier-protein] C-acyltransferase (decarboxylating), EC 2.3.1.179, 2.3.1.41
   H+ + Decanoyl-ACP + Malonyl-acyl-carrierprotein- => CO2 + 3-oxododecanoyl-acp + ACP  (cytosol)
   Genes: contig_8_70852_70085 or contig_46_38534_37311 or contig_46_43280_42312

10. hexanoyl-[acyl-carrier protein]:malonyl-[acyl-carrier-protein] C-acyltransferase (decarboxylating), EC 2.3.1.179, 2.3.1.41
   H+ + Hexanoyl-ACP + Malonyl-acyl-carrierprotein- => CO2 + 3-oxooctanoyl-acp + ACP  (cytosol)
   Genes: contig_8_70852_70085 or contig_46_38534_37311 or contig_46_43280_42312

Subsystem: PWY66-429